Path2Models BMID000000140959: Carbon fixation in photosynthetic organisms
Organism: Francisella philomiragia subsp. philomiragia (strain ATCC 25017)
18 reactions and 16 genes.
The model assigns no subsystems; reactions are grouped by the KEGG pathway of their KEGG reaction, so a group may be only a fragment of its pathway. Arrows are two-way because the pipeline did not curate directions.

1. D-fructose-1,6-bisphosphate D-glyceraldehyde-3-phosphate-lyase (glycerone-phosphate-forming) (MNXR2184_i), EC 4.1.2.13
   D-fructofuranose 1,6-bisphosphate(4-) ⇌ D-glyceraldehyde 3-phosphate + glycerone phosphate  (intracellular)
   Genes: Fphi_1359

2. D-glyceraldehyde-3-phosphate:NAD+ oxidoreductase (phosphorylating) (MNXR2549_i), EC 1.2.1.12, 1.2.1.13, 1.2.1.59
   H(+) + NADH(2-) + 3-phosphonato-D-glyceroyl phosphate(4-) ⇌ D-glyceraldehyde 3-phosphate + NAD(+) + phosphate  (intracellular)
   Genes: Fphi_1356

3. D-glyceraldehyde-3-phosphate aldose-ketose-isomerase (MNXR5115_i), EC 5.3.1.1
   glycerone phosphate ⇌ D-glyceraldehyde 3-phosphate  (intracellular)
   Genes: Fphi_0977

4. Sedoheptulose-7-phosphate:D-glyceraldehyde-3-phosphate glycolaldehyde transferase (MNXR56324_i), EC 2.2.1.1
   sedoheptulose 7-phosphate(2-) + D-glyceraldehyde 3-phosphate ⇌ D-xylulose 5-phosphate(2-) + D-ribose 5-phosphate  (intracellular)
   Genes: Fphi_1355

5. D-ribose-5-phosphate aldose-ketose-isomerase (MNXR55894_i), EC 5.3.1.20, 5.3.1.6
   D-ribulose 5-phosphate(2-) ⇌ D-ribose 5-phosphate  (intracellular)
   Genes: Fphi_0102

6. D-Ribulose-5-phosphate 3-epimerase (MNXR4653_i), EC 5.1.3.1
   D-xylulose 5-phosphate(2-) ⇌ D-ribulose 5-phosphate(2-)  (intracellular)
   Genes: Fphi_1467

7. D-Fructose 6-phosphate:D-glyceraldehyde-3-phosphate glycolaldehyde transferase (MNXR35646_i), EC 2.2.1.1
   D-xylulose 5-phosphate(2-) + D-erythrose 4-phosphate(2-) ⇌ D-glyceraldehyde 3-phosphate + beta-D-fructofuranose 6-phosphate(2-)  (intracellular)
   Genes: Fphi_1355

8. D-glyceraldehyde-3-phosphate:NADP+ oxidoreductase (phosphorylating) (MNXR2550_i), EC 1.2.1.13, 1.2.1.59
   H(+) + 3-phosphonato-D-glyceroyl phosphate(4-) + NADPH ⇌ NADP(+) + D-glyceraldehyde 3-phosphate + phosphate  (intracellular)
   Genes: Fphi_1356

9. (S)-malate:NADP+ oxidoreductase (MNXR3468_i), EC 1.1.1.299, 1.1.1.82
   H(+) + oxaloacetate + NADPH ⇌ NADP(+) + (S)-malate  (intracellular)
   Genes: Fphi_1620

10. (S)-malate:NAD+ oxidoreductase (MNXR3464_i), EC 1.1.1.299, 1.1.1.37, 1.1.1.38
   H(+) + NADH(2-) + oxaloacetate ⇌ NAD(+) + (S)-malate  (intracellular)
   Genes: Fphi_1620

11. (S)-malate:NAD+ oxidoreductase (decarboxylating) (MNXR3470_i), EC 1.1.1.38, 1.1.1.39, 1.1.1.40, 4.1.1.3
   NAD(+) + (S)-malate ⇌ NADH(2-) + CO(2) + pyruvate  (intracellular)
   Genes: Fphi_0394

12. ATP:oxaloacetate carboxy-lyase (transphosphorylating;phosphoenolpyruvate-forming) (MNXR4383_i), EC 4.1.1.49
   CO(2) + ADP + phosphoenolpyruvate ⇌ ATP + oxaloacetate  (intracellular)
   Genes: Fphi_0297 or Fphi_0613

13. L-Aspartate:2-oxoglutarate aminotransferase (MNXR32641_i), EC 2.6.1.1
   oxaloacetate + L-glutamate ⇌ 2-oxoglutarate + L-aspartate(1-)  (intracellular)
   Genes: Fphi_0015 or Fphi_0426 or Fphi_0882

14. phosphate:oxaloacetate carboxy-lyase (adding phosphate;phosphoenolpyruvate-forming) (MNXR4381_i), EC 4.1.1.31
   H(+) + oxaloacetate + phosphate ⇌ CO(2) + H2O + phosphoenolpyruvate  (intracellular)
   Genes: Fphi_0613 or Fphi_0297

15. ATP:pyruvate,phosphate phosphotransferase (MNXR4389_i), EC 2.7.9.1
   pyruvate + ATP + phosphate ⇌ H(+) + diphosphate(3-) + AMP + phosphoenolpyruvate  (intracellular)
   Genes: Fphi_0767

16. D-Fructose-1,6-bisphosphate 1-phosphohydrolase (MNXR39683_i), EC 3.1.3.11
   H2O + D-fructofuranose 1,6-bisphosphate(4-) ⇌ beta-D-fructofuranose 6-phosphate(2-) + phosphate  (intracellular)
   Genes: Fphi_0527

17. Sedoheptulose 1,7-bisphosphate D-glyceraldehyde-3-phosphate-lyase (MNXR2186_i), EC 4.1.2.-, 4.1.2.13
   D-erythrose 4-phosphate(2-) + glycerone phosphate ⇌ sedoheptulose 1,7-bisphosphate(4-)  (intracellular)
   Genes: Fphi_1359

18. ATP:3-phospho-D-glycerate 1-phosphotransferase (MNXR4189_i), EC 2.7.2.3
   3-phosphonato-D-glyceroyl phosphate(4-) + ADP ⇌ 3-phospho-D-glycerate + ATP  (intracellular)
   Genes: Fphi_1357